One subsystem of 1261060.4 (emmamglass/bacterialvaginosis_interactions), a genome-scale metabolic model of Gardnerella vaginalis JCP7672: 4 reactions and 3 genes.
The model file names no subsystems; reactions are grouped by the subsystem or pathway that their identifiers have in BiGG, VMH, KEGG or MetaCyc, so a group may be only a fragment of its pathway.
Identifiers like clt:CM240_0372 are KEGG genes, often of other species, which seem to stand in for this genome's matching genes.

reaction | equation | compartment | EC | gene rule | PMID
5-amino-6-(5-phosphoribitylamino)uracil phosphatase | 5-Amino-6--5-phosphoribitylaminouracil + H2O -> 4--1-D-Ribitylamino-5-aminouracil + Phosphate | cytosol | 3.1.3.-, 3.1.3.104 | clt:CM240_0372 | -
ATP:riboflavin 5'-phosphotransferase | Riboflavin + ATP <-> ADP + FMN | cytosol | 2.7.1.26 | gvh:HMPREF9231_1208 or sbr:SY1_23010 | -
ATP:FMN adenylyltransferase | ATP + FMN -> FAD + PPi | cytosol | 2.7.7.2 | gvh:HMPREF9231_1208 or sbr:SY1_23010 | -
FAD nucleotidohydrolase | FAD + H2O -> FMN + AMP + 2 H+ | cytosol | 3.6.1.18, 3.6.1.9 | - | -

Genes: clt:CM240_0372, gvh:HMPREF9231_1208, sbr:SY1_23010

Subsystem: Riboflavin metabolism